One subsystem of AGORA2 Cutibacterium acnes HL059PA2, a genome-scale metabolic model of Cutibacterium acnes HL059PA2, version 2.01: 10 reactions and 13 genes.

reaction | equation | compartment | EC | gene rule | PMID
2-Aminomuconate Reductase | 2-aminomuconate(2-) + H2O + H+ + NADPH => 2-oxoadipate(2-) + NADP+ + Ammonium | cytosol | 1.5.1.- | WP_002525094.1 | -
5-(2-Formylethyl)-4,6-dihydroxypicolinate: NADP+ Oxidoreductase | 5-(beta-Formylethyl)-4,6-dihydroxypicolinate + H2O + NADP+ <=> 5-(beta-Carboxyethyl)-4,6-dihydroxypicolinate + 2 H+ + NADPH | cytosol | - | WP_002517116.1 or HMPREF9590_RS08465 | -
5-(2-Formylethyl)-4,6-dihydroxypicolinate: NAD+ Oxidoreductase | 5-(beta-Formylethyl)-4,6-dihydroxypicolinate + H2O + NAD+ <=> 5-(beta-Carboxyethyl)-4,6-dihydroxypicolinate + 2 H+ + NADH | cytosol | - | HMPREF9590_RS08465 or WP_002517116.1 | -
Catalase | 2 3-hydroxyanthranilate + 4 O2 => Cinnavalininate + 2 Hydrogen peroxide + 4 H+ + 2 superoxide | cytosol | 1.11.1.6 | WP_002524601.1 or HMPREF9590_RS07440 | -
phosphoribosylanthranilate isomerase | N-(5-Phospho-D-ribosyl)anthranilate <=> 1-(2-Carboxyphenylamino)-1-deoxy-D-ribulose 5-phosphate | cytosol | 5.3.1.24 | 765092.3.1816_7.peg | -
indole-3-glycerol-phosphate synthase | 1-(2-Carboxyphenylamino)-1-deoxy-D-ribulose 5-phosphate + H+ => C-(3-Indolyl)-glycerol 3-phosphate + CO2 + H2O | cytosol | 4.1.1.48 | 765092.3.1789_9.peg | -
tryptophan synthase (indoleglycerol phosphate) | C-(3-Indolyl)-glycerol 3-phosphate + L-serine => Glyceraldehyde 3-phosphate + H2O + L-tryptophan | cytosol | 4.2.1.20 | 765092.3.1790_11.peg or 765092.3.1791_10.peg | -
(1S,2R)-1-C-(indol-3-yl)glycerol 3-phosphate | C-(3-Indolyl)-glycerol 3-phosphate <=> Glyceraldehyde 3-phosphate + Indole | cytosol | 4.2.1.20 | (HMPREF9590_RS02780 and HMPREF9590_RS02775) or HMPREF9590_RS08390 | -
tryptophan synthase (indole) | Indole + L-serine => H2O + L-tryptophan | cytosol | 4.2.1.122, 4.2.1.20 | (HMPREF9590_RS02775 and HMPREF9590_RS02780) or HMPREF9590_RS08390 | -
Tryptophanase (L-tryptophan) irreversible | H2O + L-tryptophan => Indole + Ammonium + Pyruvate | cytosol | - | HMPREF9590_RS03105 | -

Genes: WP_002525094.1, WP_002517116.1, HMPREF9590_RS08465, WP_002524601.1, HMPREF9590_RS07440, 765092.3.1789_9.peg, 765092.3.1816_7.peg, HMPREF9590_RS03105, 765092.3.1790_11.peg, 765092.3.1791_10.peg, HMPREF9590_RS02775, HMPREF9590_RS02780, HMPREF9590_RS08390

Subsystem: Tryptophan metabolism